Folate biosynthesis in an organism or community that the file does not name
Subsystem of MEint2297_SEED_model (joshamilton/Hamilton_acI_2017), a genome-scale metabolic model of an organism or community that the file does not name. It holds 11 reactions and 9 genes.
The model file names no subsystems; reactions are grouped by the subsystem or pathway that their identifiers have in BiGG, VMH, KEGG or MetaCyc, so a group may be only a fragment of its pathway.

1. GTP 7,8-8,9-dihydrolase, EC 3.5.4.16
   H2O + GTP => Formamidopyrimidine nucleoside triphosphate  (cytosol_0)
   Genes: MEint2297_CDS_1772 or MEint2297_CDS_2587

2. Formamidopyrimidine nucleoside triphosphate 7,8-8,9-dihydrolase, EC 3.5.4.16
   H2O + Formamidopyrimidine nucleoside triphosphate <=> H+ + 2,5-Diaminopyrimidine nucleoside triphosphate + Formate  (cytosol_0)
   Genes: MEint2297_CDS_1772 or MEint2297_CDS_2587

3. GTP 7,8-8,9-dihydrolase, EC 6.-.-.-
   2,5-Diaminopyrimidine nucleoside triphosphate <=> 2,5-Diamino-6-(5'-triphosphoryl-3',4'-trihydroxy-2'-oxopentyl)- amino-4-oxopyrimidine  (cytosol_0)
   Genes: MEint2297_CDS_1772 or MEint2297_CDS_2587

4. 2-Amino-4-hydroxy-6-(erythro-1,2,3-trihydroxypropyl), EC 3.5.4.16
   2,5-Diamino-6-(5'-triphosphoryl-3',4'-trihydroxy-2'-oxopentyl)- amino-4-oxopyrimidine => H2O + 7,8-Dihydroneopterin 3'-triphosphate  (cytosol_0)
   Genes: MEint2297_CDS_1772 or MEint2297_CDS_2587

5. 2-Amino-4-hydroxy-6-(D-erythro-1,2,3-trihydroxypropyl)-7,8-, EC 4.1.2.25
   Dihydroneopterin <=> 6-hydroxymethyl dihydropterin + Glycolaldehyde  (cytosol_0)
   Genes: MEint2297_CDS_1770

6. 2-Amino-4-hydroxy-6-hydroxymethyl-7,8-dihydropteridine:4-, EC 2.5.1.15
   6-hydroxymethyl dihydropterin + ABEE <=> Dihydropteroate + H2O  (cytosol_0)
   Genes: MEint2297_CDS_2586 or MEint2297_CDS_1771

7. 7,8-dihydropteroate:L-glutamate ligase (ADP-forming), EC 6.3.2.17
   Dihydropteroate + ATP + L-Glutamate => H+ + Dihydrofolate + Phosphate + ADP  (cytosol_0)
   Genes: MEint2297_CDS_2364 and MEint2297_CDS_2364

8. ATP:2-amino-4-hydroxy-6-hydroxymethyl-7,8-dihydropteridine, EC 2.7.6.3
   6-hydroxymethyl dihydropterin + ATP <=> AMP + 2-Amino-4-hydroxy-6-hydroxymethyl-7-8-dihydropteridinediphosphate  (cytosol_0)
   Genes: MEint2297_CDS_2584 or MEint2297_CDS_1769

9. 2-Amino-4-hydroxy-6-hydroxymethyl-7,8-dihydropteridine-, EC 2.5.1.15
   2-Amino-4-hydroxy-6-hydroxymethyl-7-8-dihydropteridinediphosphate + ABEE => Dihydropteroate + PPi  (cytosol_0)
   Genes: MEint2297_CDS_2586 or MEint2297_CDS_1771

10. chorismate:L-glutamine aminotransferase, EC 2.6.1.85
   L-Glutamine + Chorismate <=> ADC + L-Glutamate  (cytosol_0)
   Genes: MEint2297_CDS_2737 or MEint2297_CDS_2737

11. Tetrahydrofolate:L-glutamate gamma-ligase (ADP-forming), EC 6.3.2.17
   ATP + Tetrahydrofolate + L-Glutamate => H+ + Phosphate + THF-L-glutamate + ADP  (cytosol_0)
   Genes: MEint2297_CDS_2364 and MEint2297_CDS_2364

Genes: MEint2297_CDS_1772, MEint2297_CDS_2587, MEint2297_CDS_2364, MEint2297_CDS_2586, MEint2297_CDS_1771, MEint2297_CDS_1770, MEint2297_CDS_2584, MEint2297_CDS_1769, MEint2297_CDS_2737